A KEGG organism pathway
Organism: Lacticaseibacillus rhamnosus LOCK908 (Prokaryotes > Bacteria > Bacilli > Lacticaseibacillus)
Projected from a reference pathway through KEGG orthologs, so not all of it need apply to this organism.

## Genes
LOCK908_2537: Preprotein translocase secY subunit [K03076]
LOCK908_2354: Preprotein translocase subunit SecE [K03073]
LOCK908_1016: Preprotein translocase subunit SecG [K03075]
LOCK908_0749: Preprotein translocase subunit YajC [K03210]
LOCK908_2763: Preprotein translocase subunit YajC [K03210]
LOCK908_3001: Inner membrane protein translocase component YidC, short form OxaI-like protein [K03217]
LOCK908_1761: Inner membrane protein translocase component YidC, OxaA protein [K03217]
LOCK908_0965: Protein export cytoplasm protein SecA ATPase RNA helicase [K03070; EC 7.4.2.8]
LOCK908_1160: Protein export cytoplasm protein SecA2 ATPase RNA helicase [K03070; EC 7.4.2.8]
LOCK908_1681: Signal recognition particle, subunit Ffh SRP54 [K03106; EC 3.6.5.4]
LOCK908_1686: Signal recognition particle receptor protein FtsY (alpha subunit) [K03110]
LOCK908_0292: Signal peptidase I [K03100; EC 3.4.21.89]
LOCK908_1522: Lipoprotein signal peptidase [K03101; EC 3.4.23.36]

This pathway is Protein export - Lacticaseibacillus rhamnosus LOCK908.
KEGG pathway lrc03060
Class: Genetic Information Processing > Folding, sorting and degradation
